# O-Antigen repeat unit biosynthesis - Bifidobacterium longum DJO10A
KEGG pathway blj00542
Organism: Bifidobacterium longum DJO10A (Prokaryotes > Bacteria > Actinomycetota > Bifidobacterium)
Derived from the reference map by orthology, which does not show that the pathway is active here.
Class: Metabolism > Glycan biosynthesis and metabolism

Genes:
rfe2 (BLD_1898): UDP-N-acetylmuramyl pentapeptide phosphotransferase/UDP-N-acetylglucosamine-1-phosphate transferase [K02851; EC 2.7.8.33, 2.7.8.35]
